1358410.3 (emmamglass/PATHGENN): Pantothenate and CoA biosynthesis
Organism: Campylobacter coli 15-537360
12 reactions and 11 genes.
The model file names no subsystems; reactions are grouped by the subsystem or pathway that their identifiers have in BiGG, VMH, KEGG or MetaCyc, so a group may be only a fragment of its pathway.
Identifiers like ccc:G157_02420 are KEGG genes, often of other species, which seem to stand in for this genome's matching genes.

reaction | equation | compartment | EC | gene rule | PMID
rxn33164_c: Acetolactate Synthase | 2 Pyruvate + H+ → ALCTT + CO2 | cytosol | 2.2.1.6 | ccc:G157_02420 or ccc:G157_03230 or ccq:N149_1237 | -
rxn33637_c: 2,3-Dihydroxy-3-Methylbutanoate:Nadp+ Oxidoreductase (Isomerizing) | NADPH + H+ + ALCTT ⇌ NADP + 2,3-Dihydroxy-isovalerate | cytosol | 1.1.1.86 | ccc:G157_05600 | -
rxn32553_c: 2,3-Dihydroxy-3-methylbutanoate hydro-lyase | 2,3-Dihydroxy-isovalerate → H2O + 3-Methyl-2-oxobutanoate | cytosol | 4.2.1.9 | ccq:N149_0015 | -
rxn30578_c: 3-CH3-2-OXOBUTANOATE-OH-CH3-XFER-RXN | H2O + 3-Methyl-2-oxobutanoate + 5-10-Methylenetetrahydrofolate ⇌ 2-Dehydropantoate + Tetrahydrofolate | cytosol | 2.1.2.11 | ccq:N149_0294 | -
rxn02128_c: ATP:pantothenate 4'-phosphotransferase | Pantetheine + ATP ⇌ Phosphopantetheine + ADP + H+ | cytosol | 2.7.1.33, 2.7.1.34 | ccc:G157_06670 | -
rxn32643_c: Pantetheine-Phosphate Adenylyltransferase | Phosphopantetheine + ATP → PPi + Dephospho-CoA | cytosol | 2.7.7.3 | ccc:G157_05085 | -
rxn33067_c: Dephospho-Coa Kinase | Dephospho-CoA + ATP → ADP + CoA + H+ | cytosol | 2.7.1.24 | ccq:N149_1473 | -
rxn12510_c: ATP:pantothenate 4'-phosphotransferase | ATP + PAN ⇌ 4-phosphopantothenate + ADP + H+ | cytosol | 2.7.1.33 | ccc:G157_06670 | -
rxn09177_c: (R)-4'-Phosphopantothenate:L-Cysteine Ligase | 4-phosphopantothenate + CTP + L-Cysteine → PPi + CMP + 2 H+ + (R)-4'-Phosphopantothenoyl-L-cysteine | cytosol | 6.3.2.5 | ccq:N149_0762 | -
rxn03047_c: ATP:pantothenate 4'-phosphotransferase | N-Pantothenoylcysteine + ATP ⇌ (R)-4'-Phosphopantothenoyl-L-cysteine + ADP + H+ | cytosol | 2.7.1.33 | ccc:G157_06670 | -
rxn02341_c: N-[(R)-4'-Phosphopantothenoyl]-L-cysteine carboxy-lyase | (R)-4'-Phosphopantothenoyl-L-cysteine + H+ → CO2 + Phosphopantetheine | cytosol | 4.1.1.36 | ccq:N149_0762 | -
rxn06023_c: CoA:apo-[acyl-carrier-protein] pantetheinephosphotransferase | apo-ACP + CoA ⇌ Adenosine 3-5-bisphosphate + ACP | cytosol | 2.7.8.-, 2.7.8.7 | ccc:G157_01800 | -